Pathway: Vancomycin resistance - Pseudoalteromonas translucida TAC125
KEGG pathway pha01502
Organism: Pseudoalteromonas translucida TAC125 (Prokaryotes > Bacteria > other Gammaproteobacteria > Pseudoalteromonas)
Genes are placed on KEGG's reference pathway by orthology. The organism may not use every step.
Class: Human Diseases > Drug resistance: antimicrobial

[Genes]
* ddlB (PSHAa2502): D-alanine-D-alanine ligase B, affects cell division [K01921; EC 6.3.2.4]
* alr (PSHAa2434): alanine racemase 1, PLP-binding, biosynthetic [K01775; EC 5.1.1.1]
* murF (PSHAa2508): D-alanine:D-alanine-adding enzyme [K01929; EC 6.3.2.10]
* mraY (PSHAa2507): phospho-N-acetylmuramoyl-pentapeptide transferase [K01000; EC 2.7.8.13]
* murG (PSHAa2504): UDP-N-acetylglucosamine:N-acetylmuramyl-(pentapeptide) pyrophosphoryl-undecaprenol N-acetylglucosamine transferase [K02563; EC 2.4.1.227]
